AGORA2 Escherichia coli C 34666: Fatty acid oxidation
Organism: Escherichia coli C 34666
22 reactions and 23 genes.

- Acetyl-CoA + Butanoyl-CoA <=> 3-Oxohexanoyl-CoA + Coenzyme A in the cytosol. acetyl-CoA C-acyltransferase (butanoyl-CoA) (r) (EC 2.3.1.16), encoded by (ECC34666_RS10610 or ECC34666_RS11275 or WP_000531917.1 or ECC34666_RS03085 or WP_000438729.1) or (ECC34666_RS10610 or WP_000656029.1 or ECC34666_RS08255 or ECC34666_RS03085 or ECC34666_RS11275 or WP_003956550.1).
- Acetyl-CoA + Hexanoyl-CoA (n-C6:0CoA) <=> 3-Oxooctanoyl-CoA + Coenzyme A in the cytosol. acetyl-CoA C-acyltransferase (hexanoyl-CoA) (r) (EC 2.3.1.16), encoded by WP_000438729.1 or ECC34666_RS10610 or ECC34666_RS03085 or WP_000531917.1 or ECC34666_RS11275.
- Acetyl-CoA + Octanoyl-CoA (n-C8:0CoA) <=> 3-Oxodecanoyl-CoA + Coenzyme A in the cytosol. acetyl-CoA C-acyltransferase (octanoyl-CoA) (r) (EC 2.3.1.16), encoded by WP_000438729.1 or ECC34666_RS10610 or WP_000531917.1 or ECC34666_RS03085 or ECC34666_RS11275.
- Acetyl-CoA + Decanoyl-CoA (n-C10:0CoA) <=> 3-Oxododecanoyl-CoA + Coenzyme A in the cytosol. acetyl-CoA C-acyltransferase (decanoyl-CoA) (r) (EC 2.3.1.16), encoded by WP_000438729.1 or ECC34666_RS10610 or WP_000531917.1 or ECC34666_RS03085 or ECC34666_RS11275.
- Acetyl-CoA + Dodecanoyl-CoA (n-C12:0CoA) <=> 3-Oxotetradecanoyl-CoA + Coenzyme A in the cytosol. acetyl-CoA C-acyltransferase (dodecanoyl-CoA) (r) (EC 2.3.1.16), encoded by ECC34666_RS10610 or ECC34666_RS11275 or WP_000531917.1 or ECC34666_RS03085 or WP_000438729.1.
- Acetyl-CoA + Tetradecanoyl-CoA (n-C14:0CoA) <=> 3-oxopalmitoyl-CoA(4-) + Coenzyme A in the cytosol. acetyl-CoA C-acyltransferase (tetradecanoyl-CoA) (r) (EC 2.3.1.16), encoded by ECC34666_RS10610 or WP_000531917.1 or ECC34666_RS11275 or ECC34666_RS03085 or WP_000438729.1.
- Water + O-Acylcarnitine <=> R total + L-Carnitine + proton in the cytosol. O-Acylcarnitine acylhydrolase, encoded by ECC34666_RS19490 or WP_003953582.1.
- L-Carnitine + crotonobetainyl-CoA <=> L-Carnitinyl-CoA + crotonobetaine in the cytosol. crotonobetainyl-CoA: carnitine CoA transferase (EC 2.8.3.21), encoded by ECC34666_RS22640.
- gamma-butyrobetainyl-CoA + Nicotinamide adenine dinucleotide <=> crotonobetainyl-CoA + proton + Nicotinamide adenine dinucleotide - reduced in the cytosol. Butyrobetainyl-CoA conversion to crotonobetainyl-CoA, no gene assigned.
- cis,cis-11,14-eicosadienoyl-CoA + Water => Coenzyme A + Cis,Cis-11,14-Eicosadienoic Acid + proton in the cytosol. Acylcoa Hydrolase, Cis, Cis-11, 14-Eicosadienoyl Coenzyme A, encoded by ECC34666_RS11625 or WP_000425460.1 or ECC34666_RS21325.
- (13Z,16Z)-Docosadi-13,16-enoyl-CoA + Water <=> Coenzyme A + 13,16-Docosadienoic acid + 2 proton in the cytosol. (13Z,16Z)-Docosadi-13,16-enoyl-CoA hydrolase, encoded by ECC34666_RS11625 or ECC34666_RS21325 or WP_000425460.1.
- Water + Octanoyl-ACP (n-C8:0ACP) => acyl carrier protein + proton + octanoate (n-C8:0) in the cytosol. fatty-acyl-ACP hydrolase (EC 3.1.2.21), encoded by ECC34666_RS11625 or ECC34666_RS21325 or WP_000425460.1.
- acyl carrier protein + Acetyl-CoA <=> Acetyl-ACP + Coenzyme A in the cytosol. Acetyl Coenzyme A Acp Transacylase (EC 2.3.1.38), encoded by ECC34666_RS16935 and ECC34666_RS16955.
- Decanoyl-ACP (n-C10:0ACP) + Water <=> acyl carrier protein + caprate + proton in the cytosol. fatty-acyl-ACP hydrolase, encoded by ECC34666_RS21325 or WP_000425460.1 or ECC34666_RS11625.
- acyl carrier protein + Malonyl-CoA <=> Coenzyme A + Malonyl-[acyl-carrier protein] in the cytosol. Malonyl Coenzyme A-Acp Transacylase (EC 2.3.1.85), encoded by ECC34666_RS16950.
- (S)-3-Hydroxyacyl-CoA + Nicotinamide adenine dinucleotide <=> 3-Oxoacyl-CoA + proton + Nicotinamide adenine dinucleotide - reduced in the cytosol. (3S)-3-Hydroxyacyl-CoA:NAD+ oxidoreductase, encoded by ECC34666_RS03080 or ECC34666_RS10615.
- (S)-3-Hydroxybutanoate + 2-Oxoglutarate <=> Acetoacetate + (R)-2-Hydroxyglutarate in the cytosol. (S)-3-Hydroxybutanoate:2-oxoglutarate oxidoreductase, encoded by WP_001377386.1.
- clupanodonyl CoA + Water => clupanodonic acid + Coenzyme A + proton in the cytosol. Palmitoyl Coenzyme A Hydrolase (EC 3.1.2.2), encoded by WP_000425460.1 or ECC34666_RS21325 or ECC34666_RS11625.
- 11Z,14Z,17Z-Eicosatrienoyl Coenzyme A + Water => 11,14,17-Eicosatrienoic acid + Coenzyme A + proton in the cytosol. Palmitoyl Coenzyme A Hydrolase (EC 3.1.2.2), encoded by ECC34666_RS11625 or WP_000425460.1 or ECC34666_RS21325.
- adrenyl coenzyme A + Water => adrenic acid + Coenzyme A + proton in the cytosol. Palmitoyl Coenzyme A Hydrolase (EC 3.1.2.2), encoded by ECC34666_RS11625 or WP_000425460.1 or ECC34666_RS21325.
- O2 + Palmitoyl-CoA (n-C16:0CoA) + All-trans-Retinol => Retinyl Palmitate + Coenzyme A + Water in the cytosol. Palmitoyl-CoA:retinol O-acyltransferase, encoded by WP_003956694.1 or ECC34666_RS10915.
- Water + leukotriene C4(2-) <=> L-glutamate + Leukotriene D4 in the cytosol. (5-Glutamyl)-Peptide:Amino-Acid 5-Glutamyltransferase Arachidonic Acid Metabolism (EC 3.4.19.14), encoded by WP_000513775.1.

Genes: ECC34666_RS10610, ECC34666_RS11275, WP_000531917.1, ECC34666_RS03085, WP_000438729.1, WP_000656029.1, ECC34666_RS08255, WP_003956550.1, ECC34666_RS19490, WP_003953582.1, ECC34666_RS16935, ECC34666_RS16955, ECC34666_RS11625, WP_000425460.1, ECC34666_RS21325, ECC34666_RS22640, ECC34666_RS03080, ECC34666_RS10615, WP_001377386.1, ECC34666_RS16950, WP_003956694.1, ECC34666_RS10915, WP_000513775.1